Organism: Homo sapiens
Category: Metabolic

Reactions and transport:
1. NADH + Dihydroxyacetone phosphate + Hydrogen Ion => NAD + Glycerol 3-phosphate; catalysed by Glycerol-3-phosphate dehydrogenase [NAD(+)], cytoplasmic (GPD1)
2. Eicosanoyl-CoA + Glycerol 3-phosphate => Coenzyme A + LPA(20:0/0:0); catalysed by Glycerol-3-phosphate acyltransferase 1, mitochondrial (GPAM)
3. LPA(20:0/0:0) + Stearoyl-CoA => Coenzyme A + PA(20:0/18:0); catalysed by 1-acyl-sn-glycerol-3-phosphate acyltransferase alpha (AGPAT1)
4. Water + PA(20:0/18:0) => DG(20:0/18:0/0:0) + Phosphate; catalysed by Phosphatidate phosphatase LPIN1 (LPIN1)
5. DG(20:0/18:0/0:0) + Anteisotridecanoyl-CoA => Coenzyme A + TG(20:0/18:0/a-13:0); catalysed by Diacylglycerol O-acyltransferase 1 (DGAT1)

Linked pathways:
Glycolysis via Dihydroxyacetone phosphate

Proteins:
Glycerol-3-phosphate acyltransferase 1, mitochondrial (GPAM, Q9HCL2); Glycerol-3-phosphate dehydrogenase [NAD(+)], cytoplasmic (GPD1, P21695); 1-acyl-sn-glycerol-3-phosphate acyltransferase alpha (AGPAT1, Q99943); Diacylglycerol O-acyltransferase 1 (DGAT1, O75907); Phosphatidate phosphatase LPIN1 (LPIN1, Q14693)

Metabolites:
Anteisotridecanoyl-CoA; Coenzyme A; DG(20:0/18:0/0:0); Dihydroxyacetone phosphate; Eicosanoyl-CoA; Glycerol 3-phosphate; Hydrogen Ion; LPA(20:0/0:0); NAD; NADH; PA(20:0/18:0); Phosphate; Stearoyl-CoA; TG(20:0/18:0/a-13:0); Water

Summary:
A triglyceride (TG, triacylglycerol, TAG, or triacylglyceride) is an ester derived from glycerol and three fatty acids. Triglycerides are the main constituents of body fat in humans and other animals, as well as vegetable fat. They are also present in the blood to enable the bidirectional transference of adipose fat and blood glucose from the liver, and are a major component of human skin oils. (Wikipedia) De novo biosynthesis of triglycerides is also known as the phosphatidic acid pathway, and it is mainly associated with the liver and adipose tissue. All membrane-localized enzymes are coloured dark green in the image. First, dihydroxyacetone phosphate (or glycerone phosphate) from glycolysis is used by the cytosolic enzyme glycerol-3-phosphate dehydrogenase [NAD(+)] to synthesize sn-glycerol 3-phosphate. Second, the mitochondrial outer membrane enzyme glycerol-3-phosphate acyltransferase esterifies an acyl-group to the sn-1 position of sn-glycerol 3-phosphate to form 1-acyl-sn-glycerol 3-phosphate (lysophosphatidic acid or LPA). The next three steps are localized to the endoplasmic reticulum membrane. The enzyme 1-acyl-sn-glycerol-3-phosphate acyltransferase converts LPA into phosphatidic acid (1,2-diacyl-sn-glycerol 3-phosphate) by esterifying an acyl-group to the sn-2 position of the glycerol backbone. Next, magnesium-dependent phosphatidate phosphatase catalyzes the conversion of phosphatidic acid into diacylglycerol. Last, the enzyme diacylglycerol O-acyltransferase synthesizes triacylglycerol from diacylglycerol and a fatty acyl-CoA.

References:
PMID 18238778, PMID 21873652, PMID 16214399, PMID 8944226, PMID 24549054, PMID 7772607, PMID 14702039, PMID 17974005

Pathway: De Novo Triacylglycerol Biosynthesis TG(20:0/18:0/a-13:0) (SMP0033731, PW034633)